A KEGG organism pathway
Organism: Rickettsia prowazekii BuV67-CWPP (Prokaryotes > Bacteria > Alphaproteobacteria > Rickettsia)
Genes are placed on KEGG's reference pathway by orthology. The organism may not use every step.

[Reactions]
* Dhurrin => (S)-4-Hydroxymandelonitrile. Dhurrin + H2O <=> (S)-4-Hydroxymandelonitrile + beta-D-Glucose (R10035, EC 3.2.1.21). Catalysed by beta-glucosidase: MA1_03380.
* Glycine <=> L-Serine. 5,10-Methylenetetrahydrofolate + Glycine + H2O <=> Tetrahydrofolate + L-Serine (R00945, EC 2.1.2.1). Catalysed by glycine hydroxymethyltransferase: glyA (MA1_03585).
* Prunasin => Mandelonitrile. Prunasin + H2O <=> Mandelonitrile + D-Glucose (R02558, EC 3.2.1.21). Catalysed by beta-glucosidase: MA1_03380.
* Amygdalin => Prunasin. Prunasin + D-Glucose <=> Amygdalin + H2O (R02985, EC 3.2.1.21). Catalysed by beta-glucosidase: MA1_03380.
* Lotaustralin => (2R)-2-Hydroxy-2-methylbutanenitrile. Lotaustralin + H2O <=> (2R)-2-Hydroxy-2-methylbutanenitrile + beta-D-Glucose (R10039, EC 3.2.1.21). Catalysed by beta-glucosidase: MA1_03380.
* Linamarin => Acetone cyanohydrin. Linamarin + H2O <=> Acetone cyanohydrin + beta-D-Glucose (R10040, EC 3.2.1.21). Catalysed by beta-glucosidase: MA1_03380.

The pathway described above: Cyanoamino acid metabolism - Rickettsia prowazekii BuV67-CWPP
KEGG pathway rpo00460
Class: Metabolism > Metabolism of other amino acids
